Vitamin B6 metabolism in Lactobacillus iners SPIN 1401G
Subsystem of AGORA2 Lactobacillus iners SPIN 1401G, a genome-scale metabolic model of Lactobacillus iners SPIN 1401G, version 2.01. It holds 4 reactions and 2 genes.
Reactions are grouped by the subsystem they have in other AGORA2 strains.

reaction | equation | compartment | EC | gene rule | PMID
Pyridoxine biosynthesis glutamine amidotransferase | Glyceraldehyde 3-phosphate + L-glutamine + D-ribulose 5-phosphate(2-) -> L-glutamate + 3 H2O + H+ + phosphate + Pyridoxal 5-phosphate | cytoplasm | 2.4.2.- | - | -
Pyridoxamine Kinase | ATP + Pyridoxamine -> ADP + H+ + Pyridoxamine 5-phosphate | cytoplasm | 2.7.1.35 | HMPREF9210_RS03295 | -
Pyridoxal Kinase | ATP + Pyridoxal -> ADP + H+ + Pyridoxal 5-phosphate | cytoplasm | 2.7.1.35 | 879295.3.654_11.peg | -
Pyridoxine Kinase | ATP + Pyridoxine -> ADP + H+ + Pyridoxine 5-phosphate | cytoplasm | 2.7.1.35 | HMPREF9210_RS03295 | -

Genes: HMPREF9210_RS03295, 879295.3.654_11.peg